Protein export - Capnocytophaga sp. FDAARGOS_737
KEGG pathway capf03060
Organism: Capnocytophaga sp. FDAARGOS_737 (Prokaryotes > Bacteria > Bacteroidota > Capnocytophaga)
Derived from the reference map by orthology, which does not show that the pathway is active here.
Only part of this genome's gene assignments is listed here.
Class: Genetic Information Processing > Folding, sorting and degradation

The protein export is the active transport of proteins from the cytoplasm to the exterior of the cell, or to the periplasmic compartment in Gram-negative bacteria. The sec dependent pathway is the general protein export system that transports newly synthesized proteins into or across the cell membrane. The translocation channel is formed from a conserved trimeric membrane protein complex, called the Sec61/SecY complex. The twin-arginine translocation (Tat) pathway is another protein transport system that transports folded proteins in bacteria, archaea, and chloroplasts. Many Tat systems comprise three functionally different membrane proteins, TatA, TatB, and TatC, but TatA and TatE seem to have overlapping functions, with TatA having by far the more important role.

Genes:
  ffs (FOC45_11730): signal recognition particle 4.5S RNA [K01983]
  secA (FOC45_01620): preprotein translocase subunit SecA [K03070; EC 7.4.2.8]
  secE (FOC45_01565): preprotein translocase subunit SecE [K03073]
  secG (FOC45_02090): preprotein translocase subunit SecG [K03075]
  secY (FOC45_10135): preprotein translocase subunit SecY [K03076]
  lepB (FOC45_04065): signal peptidase I [K03100; EC 3.4.21.89]
  FOC45_04000: lipoprotein signal peptidase [K03101; EC 3.4.23.36]
  FOC45_04025: signal recognition particle protein [K03106; EC 3.6.5.4]
  ftsY (FOC45_07630): fused signal recognition particle receptor [K03110]
  tatA (FOC45_11385): twin-arginine translocase TatA/TatE family subunit [K03116]
  tatC (FOC45_08275): sec-independent protein translocase protein TatC [K03118]
  yajC (FOC45_03695): preprotein translocase subunit YajC [K03210]
  yidC (FOC45_04125): YidC/Oxa1 family membrane protein insertase [K03217]
